Riboflavin metabolism - Alteromonas mediterranea DE1
KEGG pathway amaa00740
Organism: Alteromonas mediterranea DE1 (Prokaryotes > Bacteria > other Gammaproteobacteria > Alteromonas)
Projected from a reference pathway through KEGG orthologs, so not all of it need apply to this organism.
Class: Metabolism > Metabolism of cofactors and vitamins

Riboflavin biosynthesis, plants and bacteria, GTP => riboflavin/FMN/FAD (module M00125, complete in this genome)
1. GTP => 2,5-Diamino-6-(5-phospho-D-ribosylamino)pyrimidin-4(3H)-one. GTP + 4 H2O <=> Formate + 2,5-Diamino-6-(5-phospho-D-ribosylamino)pyrimidin-4(3H)-one + 2 Orthophosphate (R00425, EC 3.5.4.25). Catalysed by GTP cyclohydrolase II: amad1_00935; 3,4-dihydroxy 2-butanone 4-phosphate synthase / GTP cyclohydrolase II: amad1_13345.
2. 2,5-Diamino-6-(5-phospho-D-ribosylamino)pyrimidin-4(3H)-one => 5-Amino-6-(5'-phosphoribosylamino)uracil. 2,5-Diamino-6-(5-phospho-D-ribosylamino)pyrimidin-4(3H)-one + H2O <=> 5-Amino-6-(5'-phosphoribosylamino)uracil + Ammonia (R03459, EC 3.5.4.26). Catalysed by diaminohydroxyphosphoribosylaminopyrimidine deaminase / 5-amino-6-(5-phosphoribosylamino)uracil reductase: amad1_13355.
3. 5-Amino-6-(5'-phosphoribosylamino)uracil => 5-Amino-6-(5'-phospho-D-ribitylamino)uracil. 5-Amino-6-(5'-phospho-D-ribitylamino)uracil + NADP+ <=> 5-Amino-6-(5'-phosphoribosylamino)uracil + NADPH + H+ (R03458, EC 1.1.1.193). Catalysed by diaminohydroxyphosphoribosylaminopyrimidine deaminase / 5-amino-6-(5-phosphoribosylamino)uracil reductase: amad1_13355.
4. 5-Amino-6-(5'-phospho-D-ribitylamino)uracil => 5-Amino-6-(1-D-ribitylamino)uracil. 5-Amino-6-(5'-phospho-D-ribitylamino)uracil + H2O <=> 5-Amino-6-(1-D-ribitylamino)uracil + Orthophosphate (R07280, EC 3.1.3.104). Catalysed by FMN hydrolase / 5-amino-6-(5-phospho-D-ribitylamino)uracil phosphatase: amad1_00985.
5. New starting compound: D-Ribulose 5-phosphate => L-3,4-Dihydroxybutan-2-one 4-phosphate. D-Ribulose 5-phosphate <=> L-3,4-Dihydroxybutan-2-one 4-phosphate + Formate (R07281, EC 4.1.99.12). Catalysed by 3,4-dihydroxy 2-butanone 4-phosphate synthase / GTP cyclohydrolase II: amad1_13345.
6. 5-Amino-6-(1-D-ribitylamino)uracil + L-3,4-Dihydroxybutan-2-one 4-phosphate => 6,7-Dimethyl-8-(D-ribityl)lumazine. 5-Amino-6-(1-D-ribitylamino)uracil + L-3,4-Dihydroxybutan-2-one 4-phosphate <=> 6,7-Dimethyl-8-(D-ribityl)lumazine + 2 H2O + Orthophosphate (R04457, EC 2.5.1.78). Catalysed by 6,7-dimethyl-8-ribityllumazine synthase: ribH (amad1_13340).
7. 6,7-Dimethyl-8-(D-ribityl)lumazine => Riboflavin. 2 6,7-Dimethyl-8-(D-ribityl)lumazine <=> Riboflavin + 5-Amino-6-(1-D-ribitylamino)uracil (R00066, EC 2.5.1.9). Catalysed by riboflavin synthase: amad1_13350.
8. Riboflavin => FMN. ATP + Riboflavin <=> ADP + FMN (R00549, EC 2.7.1.26). Catalysed by riboflavin kinase / FMN adenylyltransferase: amad1_13570.
9. FMN => FAD. ATP + FMN <=> Diphosphate + FAD (R00161, EC 2.7.7.2). Catalysed by riboflavin kinase / FMN adenylyltransferase: amad1_13570.

Further reactions
* FMN => Riboflavin. FMN + H2O <=> Riboflavin + Orthophosphate (R00548, EC 3.1.3.102, 3.1.3.2). Catalysed by tartrate-resistant acid phosphatase type 5: amad1_08900; FMN hydrolase / 5-amino-6-(5-phospho-D-ribitylamino)uracil phosphatase: amad1_00985.
* Riboflavin => Reduced riboflavin. Reduced riboflavin + NADP+ <=> Riboflavin + NADPH + H+ (R05707, EC 1.5.1.41). Catalysed by NAD(P)H-flavin reductase: fre (amad1_18050).
* FMN => Reduced FMN. Reduced FMN + NAD+ <=> FMN + NADH + H+ (R05705, EC 1.5.1.41). Catalysed by NAD(P)H-flavin reductase: fre.
* Dimethylallyl phosphate + Reduced FMN => Prenylated FMNH2. Dimethylallyl phosphate + Reduced FMN <=> Prenylated FMNH2 + Orthophosphate (R11225, EC 2.5.1.129). Catalysed by flavin prenyltransferase: amad1_01035.
* Riboflavin => Reduced riboflavin. Reduced riboflavin + NAD+ <=> Riboflavin + NADH + H+ (R09750, EC 1.5.1.41). Catalysed by NAD(P)H-flavin reductase: fre.
* Dimethylallyl diphosphate => Dimethylallyl phosphate. Dimethylallyl diphosphate + H2O <=> Dimethylallyl phosphate + Orthophosphate (R12896, EC 3.6.1.-). Catalysed by ADP-ribose diphosphatase: amad1_03180.

Modules complete in this genome
* Riboflavin biosynthesis, plants and bacteria, GTP => riboflavin/FMN/FAD (M00125)
